Diacylglycerol kinase kappa (gene DGKK, UniProt Q5KSL6, HMDBP07285); also called 142 kDa diacylglycerol kinase, DAG kinase kappa, DGK-kappa, Diglyceride kinase kappa (part 1 of 13)

Organism: Homo sapiens
EC: 2.7.1.107
Location: Cytoplasm; Peripheral membrane protein; Membrane
General function: Involved in diacylglycerol kinase activity
Specific function: Phosphorylates diacylglycerol (DAG) to generate phosphatidic acid (PA)
Domains: PH (PF00169), C1_1 (PF00130), DAGK_acc (PF00609), DAGK_cat (PF00781)

Associated metabolites
DG(14:0/14:0/0:0); DG(14:0/14:1(9Z)/0:0); DG(14:0/15:0/0:0); DG(14:0/16:0/0:0); DG(14:0/16:1(9Z)/0:0); DG(14:0/18:0/0:0); DG(14:0/18:1(11Z)/0:0); DG(14:0/18:1(9Z)/0:0); DG(14:0/18:2(9Z,12Z)/0:0); DG(14:0/18:3(6Z,9Z,12Z)/0:0); DG(14:0/18:3(9Z,12Z,15Z)/0:0); DG(14:0/18:4(6Z,9Z,12Z,15Z)/0:0); DG(14:0/20:0/0:0); DG(14:0/20:1(11Z)/0:0); DG(14:0/20:2(11Z,14Z)/0:0); DG(14:0/20:3(5Z,8Z,11Z)/0:0); DG(14:0/20:3(8Z,11Z,14Z)/0:0); DG(14:0/20:4(5Z,8Z,11Z,14Z)/0:0); DG(14:0/20:4(8Z,11Z,14Z,17Z)/0:0); DG(14:0/20:5(5Z,8Z,11Z,14Z,17Z)/0:0); DG(14:0/22:0/0:0); DG(14:0/22:1(13Z)/0:0); DG(14:0/22:2(13Z,16Z)/0:0); DG(14:0/22:4(7Z,10Z,13Z,16Z)/0:0); DG(14:0/22:5(4Z,7Z,10Z,13Z,16Z)/0:0); DG(14:0/22:5(7Z,10Z,13Z,16Z,19Z)/0:0); DG(14:0/22:6(4Z,7Z,10Z,13Z,16Z,19Z)/0:0); DG(14:0/24:0/0:0); DG(14:0/24:1(15Z)/0:0); DG(14:1(9Z)/14:0/0:0); DG(14:1(9Z)/14:1(9Z)/0:0); DG(14:1(9Z)/15:0/0:0); DG(14:1(9Z)/16:0/0:0); DG(14:1(9Z)/16:1(9Z)/0:0); DG(14:1(9Z)/18:0/0:0); DG(14:1(9Z)/18:1(11Z)/0:0); DG(14:1(9Z)/18:1(9Z)/0:0); DG(14:1(9Z)/18:2(9Z,12Z)/0:0); DG(14:1(9Z)/18:3(6Z,9Z,12Z)/0:0); DG(14:1(9Z)/18:3(9Z,12Z,15Z)/0:0); DG(14:1(9Z)/18:4(6Z,9Z,12Z,15Z)/0:0); DG(14:1(9Z)/20:0/0:0); DG(14:1(9Z)/20:1(11Z)/0:0); DG(14:1(9Z)/20:2(11Z,14Z)/0:0); DG(14:1(9Z)/20:3(5Z,8Z,11Z)/0:0); DG(14:1(9Z)/20:3(8Z,11Z,14Z)/0:0); DG(14:1(9Z)/20:4(5Z,8Z,11Z,14Z)/0:0); DG(14:1(9Z)/20:4(8Z,11Z,14Z,17Z)/0:0); DG(14:1(9Z)/20:5(5Z,8Z,11Z,14Z,17Z)/0:0); DG(14:1(9Z)/22:0/0:0); DG(14:1(9Z)/22:1(13Z)/0:0); DG(14:1(9Z)/22:2(13Z,16Z)/0:0); DG(14:1(9Z)/22:4(7Z,10Z,13Z,16Z)/0:0); DG(14:1(9Z)/22:5(4Z,7Z,10Z,13Z,16Z)/0:0); DG(14:1(9Z)/22:5(7Z,10Z,13Z,16Z,19Z)/0:0); DG(14:1(9Z)/22:6(4Z,7Z,10Z,13Z,16Z,19Z)/0:0); DG(14:1(9Z)/24:0/0:0); DG(14:1(9Z)/24:1(15Z)/0:0); DG(15:0/14:0/0:0); DG(15:0/14:1(9Z)/0:0); DG(15:0/15:0/0:0); DG(15:0/16:0/0:0); DG(15:0/16:1(9Z)/0:0); DG(15:0/18:0/0:0); DG(15:0/18:1(11Z)/0:0); DG(15:0/18:1(9Z)/0:0); DG(15:0/18:2(9Z,12Z)/0:0); DG(15:0/18:3(6Z,9Z,12Z)/0:0); DG(15:0/18:3(9Z,12Z,15Z)/0:0); DG(15:0/18:4(6Z,9Z,12Z,15Z)/0:0); DG(15:0/20:0/0:0); DG(15:0/20:1(11Z)/0:0); DG(15:0/20:2(11Z,14Z)/0:0); DG(15:0/20:3(5Z,8Z,11Z)/0:0); DG(15:0/20:3(8Z,11Z,14Z)/0:0); DG(15:0/20:4(5Z,8Z,11Z,14Z)/0:0); DG(15:0/20:4(8Z,11Z,14Z,17Z)/0:0); DG(15:0/20:5(5Z,8Z,11Z,14Z,17Z)/0:0); DG(15:0/22:0/0:0); DG(15:0/22:1(13Z)/0:0); DG(15:0/22:2(13Z,16Z)/0:0); DG(15:0/22:4(7Z,10Z,13Z,16Z)/0:0); DG(15:0/22:5(4Z,7Z,10Z,13Z,16Z)/0:0); DG(15:0/22:5(7Z,10Z,13Z,16Z,19Z)/0:0); DG(15:0/22:6(4Z,7Z,10Z,13Z,16Z,19Z)/0:0); DG(15:0/24:0/0:0); DG(15:0/24:1(15Z)/0:0); DG(16:0/14:0/0:0); DG(16:0/14:1(9Z)/0:0); DG(16:0/15:0/0:0); DG(16:0/16:0/0:0); DG(16:0/16:1(9Z)/0:0); DG(16:0/18:0/0:0); DG(16:0/18:1(11Z)/0:0); DG(16:0/18:1(9Z)/0:0); DG(16:0/18:2(9Z,12Z)/0:0); DG(16:0/18:3(6Z,9Z,12Z)/0:0); DG(16:0/18:3(9Z,12Z,15Z)/0:0); DG(16:0/18:4(6Z,9Z,12Z,15Z)/0:0); DG(16:0/20:0/0:0); DG(16:0/20:1(11Z)/0:0); DG(16:0/20:2(11Z,14Z)/0:0); DG(16:0/20:3(5Z,8Z,11Z)/0:0); DG(16:0/20:3(8Z,11Z,14Z)/0:0); DG(16:0/20:4(5Z,8Z,11Z,14Z)/0:0); DG(16:0/20:4(8Z,11Z,14Z,17Z)/0:0); DG(16:0/20:5(5Z,8Z,11Z,14Z,17Z)/0:0); DG(16:0/22:0/0:0); DG(16:0/22:1(13Z)/0:0); DG(16:0/22:2(13Z,16Z)/0:0); DG(16:0/22:4(7Z,10Z,13Z,16Z)/0:0); DG(16:0/22:5(4Z,7Z,10Z,13Z,16Z)/0:0); DG(16:0/22:5(7Z,10Z,13Z,16Z,19Z)/0:0); DG(16:0/22:6(4Z,7Z,10Z,13Z,16Z,19Z)/0:0); DG(16:0/24:0/0:0); DG(16:0/24:1(15Z)/0:0); DG(16:1(9Z)/14:0/0:0); DG(16:1(9Z)/14:1(9Z)/0:0); DG(16:1(9Z)/15:0/0:0); DG(16:1(9Z)/16:0/0:0); DG(16:1(9Z)/16:1(9Z)/0:0); DG(16:1(9Z)/18:0/0:0); DG(16:1(9Z)/18:1(11Z)/0:0); DG(16:1(9Z)/18:1(9Z)/0:0); DG(16:1(9Z)/18:2(9Z,12Z)/0:0); DG(16:1(9Z)/18:3(6Z,9Z,12Z)/0:0); DG(16:1(9Z)/18:3(9Z,12Z,15Z)/0:0); DG(16:1(9Z)/18:4(6Z,9Z,12Z,15Z)/0:0); DG(16:1(9Z)/20:0/0:0); DG(16:1(9Z)/20:1(11Z)/0:0); DG(16:1(9Z)/20:2(11Z,14Z)/0:0); DG(16:1(9Z)/20:3(5Z,8Z,11Z)/0:0); DG(16:1(9Z)/20:3(8Z,11Z,14Z)/0:0); DG(16:1(9Z)/20:4(5Z,8Z,11Z,14Z)/0:0); DG(16:1(9Z)/20:4(8Z,11Z,14Z,17Z)/0:0); DG(16:1(9Z)/20:5(5Z,8Z,11Z,14Z,17Z)/0:0); DG(16:1(9Z)/22:0/0:0); DG(16:1(9Z)/22:1(13Z)/0:0); DG(16:1(9Z)/22:2(13Z,16Z)/0:0); DG(16:1(9Z)/22:4(7Z,10Z,13Z,16Z)/0:0); DG(16:1(9Z)/22:5(4Z,7Z,10Z,13Z,16Z)/0:0); DG(16:1(9Z)/22:5(7Z,10Z,13Z,16Z,19Z)/0:0); DG(16:1(9Z)/22:6(4Z,7Z,10Z,13Z,16Z,19Z)/0:0); DG(16:1(9Z)/24:0/0:0); DG(16:1(9Z)/24:1(15Z)/0:0); DG(18:0/14:0/0:0); DG(18:0/14:1(9Z)/0:0); DG(18:0/15:0/0:0); DG(18:0/16:0/0:0); DG(18:0/16:1(9Z)/0:0); DG(18:0/18:0/0:0); DG(18:0/18:1(11Z)/0:0); DG(18:0/18:1(9Z)/0:0); DG(18:0/18:2(9Z,12Z)/0:0); DG(18:0/18:3(6Z,9Z,12Z)/0:0); DG(18:0/18:3(9Z,12Z,15Z)/0:0); DG(18:0/18:4(6Z,9Z,12Z,15Z)/0:0); DG(18:0/20:0/0:0); DG(18:0/20:1(11Z)/0:0); DG(18:0/20:2(11Z,14Z)/0:0); DG(18:0/20:3(5Z,8Z,11Z)/0:0); DG(18:0/20:3(8Z,11Z,14Z)/0:0); DG(18:0/20:4(5Z,8Z,11Z,14Z)/0:0); DG(18:0/20:4(8Z,11Z,14Z,17Z)/0:0); DG(18:0/20:5(5Z,8Z,11Z,14Z,17Z)/0:0); DG(18:0/22:0/0:0); DG(18:0/22:1(13Z)/0:0); DG(18:0/22:2(13Z,16Z)/0:0); DG(18:0/22:4(7Z,10Z,13Z,16Z)/0:0); DG(18:0/22:5(4Z,7Z,10Z,13Z,16Z)/0:0); DG(18:0/22:5(7Z,10Z,13Z,16Z,19Z)/0:0); DG(18:0/22:6(4Z,7Z,10Z,13Z,16Z,19Z)/0:0); DG(18:0/24:0/0:0); DG(18:0/24:1(15Z)/0:0); DG(18:1(11Z)/14:0/0:0); DG(18:1(11Z)/14:1(9Z)/0:0); DG(18:1(11Z)/15:0/0:0); DG(18:1(11Z)/16:0/0:0); DG(18:1(11Z)/16:1(9Z)/0:0); DG(18:1(11Z)/18:0/0:0); DG(18:1(11Z)/18:1(11Z)/0:0); DG(18:1(11Z)/18:1(9Z)/0:0); DG(18:1(11Z)/18:2(9Z,12Z)/0:0); DG(18:1(11Z)/18:3(6Z,9Z,12Z)/0:0); DG(18:1(11Z)/18:3(9Z,12Z,15Z)/0:0); DG(18:1(11Z)/18:4(6Z,9Z,12Z,15Z)/0:0); DG(18:1(11Z)/20:0/0:0); DG(18:1(11Z)/20:1(11Z)/0:0); DG(18:1(11Z)/20:2(11Z,14Z)/0:0); DG(18:1(11Z)/20:3(5Z,8Z,11Z)/0:0); DG(18:1(11Z)/20:3(8Z,11Z,14Z)/0:0); DG(18:1(11Z)/20:4(5Z,8Z,11Z,14Z)/0:0); DG(18:1(11Z)/20:4(8Z,11Z,14Z,17Z)/0:0); DG(18:1(11Z)/20:5(5Z,8Z,11Z,14Z,17Z)/0:0); DG(18:1(11Z)/22:0/0:0); DG(18:1(11Z)/22:1(13Z)/0:0); DG(18:1(11Z)/22:2(13Z,16Z)/0:0); DG(18:1(11Z)/22:4(7Z,10Z,13Z,16Z)/0:0); DG(18:1(11Z)/22:5(4Z,7Z,10Z,13Z,16Z)/0:0); DG(18:1(11Z)/22:5(7Z,10Z,13Z,16Z,19Z)/0:0); DG(18:1(11Z)/22:6(4Z,7Z,10Z,13Z,16Z,19Z)/0:0); DG(18:1(11Z)/24:0/0:0); DG(18:1(11Z)/24:1(15Z)/0:0); DG(18:1(9Z)/14:0/0:0); DG(18:1(9Z)/14:1(9Z)/0:0); DG(18:1(9Z)/15:0/0:0); DG(18:1(9Z)/16:0/0:0); DG(18:1(9Z)/16:1(9Z)/0:0); DG(18:1(9Z)/18:0/0:0); DG(18:1(9Z)/18:1(11Z)/0:0); DG(18:1(9Z)/18:1(9Z)/0:0); DG(18:1(9Z)/18:2(9Z,12Z)/0:0); DG(18:1(9Z)/18:3(6Z,9Z,12Z)/0:0); DG(18:1(9Z)/18:3(9Z,12Z,15Z)/0:0); DG(18:1(9Z)/18:4(6Z,9Z,12Z,15Z)/0:0); DG(18:1(9Z)/20:0/0:0); DG(18:1(9Z)/20:1(11Z)/0:0); DG(18:1(9Z)/20:2(11Z,14Z)/0:0); DG(18:1(9Z)/20:3(5Z,8Z,11Z)/0:0); DG(18:1(9Z)/20:3(8Z,11Z,14Z)/0:0); DG(18:1(9Z)/20:4(5Z,8Z,11Z,14Z)/0:0); DG(18:1(9Z)/20:4(8Z,11Z,14Z,17Z)/0:0); DG(18:1(9Z)/20:5(5Z,8Z,11Z,14Z,17Z)/0:0); DG(18:1(9Z)/22:0/0:0); DG(18:1(9Z)/22:1(13Z)/0:0); DG(18:1(9Z)/22:2(13Z,16Z)/0:0); DG(18:1(9Z)/22:4(7Z,10Z,13Z,16Z)/0:0); DG(18:1(9Z)/22:5(4Z,7Z,10Z,13Z,16Z)/0:0); DG(18:1(9Z)/22:5(7Z,10Z,13Z,16Z,19Z)/0:0); DG(18:1(9Z)/22:6(4Z,7Z,10Z,13Z,16Z,19Z)/0:0); DG(18:1(9Z)/24:0/0:0); DG(18:1(9Z)/24:1(15Z)/0:0); DG(18:2(9Z,12Z)/14:0/0:0); DG(18:2(9Z,12Z)/14:1(9Z)/0:0); DG(18:2(9Z,12Z)/15:0/0:0); DG(18:2(9Z,12Z)/16:0/0:0); DG(18:2(9Z,12Z)/16:1(9Z)/0:0); DG(18:2(9Z,12Z)/18:0/0:0); DG(18:2(9Z,12Z)/18:1(11Z)/0:0); DG(18:2(9Z,12Z)/18:1(9Z)/0:0); DG(18:2(9Z,12Z)/18:2(9Z,12Z)/0:0); DG(18:2(9Z,12Z)/18:3(6Z,9Z,12Z)/0:0); DG(18:2(9Z,12Z)/18:3(9Z,12Z,15Z)/0:0); DG(18:2(9Z,12Z)/18:4(6Z,9Z,12Z,15Z)/0:0); DG(18:2(9Z,12Z)/20:0/0:0); DG(18:2(9Z,12Z)/20:1(11Z)/0:0); DG(18:2(9Z,12Z)/20:2(11Z,14Z)/0:0); DG(18:2(9Z,12Z)/20:3(5Z,8Z,11Z)/0:0); DG(18:2(9Z,12Z)/20:3(8Z,11Z,14Z)/0:0); DG(18:2(9Z,12Z)/20:4(5Z,8Z,11Z,14Z)/0:0); DG(18:2(9Z,12Z)/20:4(8Z,11Z,14Z,17Z)/0:0); DG(18:2(9Z,12Z)/20:5(5Z,8Z,11Z,14Z,17Z)/0:0); DG(18:2(9Z,12Z)/22:0/0:0); DG(18:2(9Z,12Z)/22:1(13Z)/0:0); DG(18:2(9Z,12Z)/22:2(13Z,16Z)/0:0); DG(18:2(9Z,12Z)/22:4(7Z,10Z,13Z,16Z)/0:0); DG(18:2(9Z,12Z)/22:5(4Z,7Z,10Z,13Z,16Z)/0:0); DG(18:2(9Z,12Z)/22:5(7Z,10Z,13Z,16Z,19Z)/0:0); DG(18:2(9Z,12Z)/22:6(4Z,7Z,10Z,13Z,16Z,19Z)/0:0); DG(18:2(9Z,12Z)/24:0/0:0); DG(18:2(9Z,12Z)/24:1(15Z)/0:0); DG(18:3(6Z,9Z,12Z)/14:0/0:0); DG(18:3(6Z,9Z,12Z)/14:1(9Z)/0:0); DG(18:3(6Z,9Z,12Z)/15:0/0:0); DG(18:3(6Z,9Z,12Z)/16:0/0:0); DG(18:3(6Z,9Z,12Z)/16:1(9Z)/0:0); DG(18:3(6Z,9Z,12Z)/18:0/0:0); DG(18:3(6Z,9Z,12Z)/18:1(11Z)/0:0); DG(18:3(6Z,9Z,12Z)/18:1(9Z)/0:0); DG(18:3(6Z,9Z,12Z)/18:2(9Z,12Z)/0:0); DG(18:3(6Z,9Z,12Z)/18:3(6Z,9Z,12Z)/0:0); DG(18:3(6Z,9Z,12Z)/18:3(9Z,12Z,15Z)/0:0); DG(18:3(6Z,9Z,12Z)/18:4(6Z,9Z,12Z,15Z)/0:0); DG(18:3(6Z,9Z,12Z)/20:0/0:0); DG(18:3(6Z,9Z,12Z)/20:1(11Z)/0:0); DG(18:3(6Z,9Z,12Z)/20:2(11Z,14Z)/0:0); DG(18:3(6Z,9Z,12Z)/20:3(5Z,8Z,11Z)/0:0); DG(18:3(6Z,9Z,12Z)/20:3(8Z,11Z,14Z)/0:0); DG(18:3(6Z,9Z,12Z)/20:4(5Z,8Z,11Z,14Z)/0:0); DG(18:3(6Z,9Z,12Z)/20:4(8Z,11Z,14Z,17Z)/0:0); DG(18:3(6Z,9Z,12Z)/20:5(5Z,8Z,11Z,14Z,17Z)/0:0); DG(18:3(6Z,9Z,12Z)/22:0/0:0); DG(18:3(6Z,9Z,12Z)/22:1(13Z)/0:0); DG(18:3(6Z,9Z,12Z)/22:2(13Z,16Z)/0:0); DG(18:3(6Z,9Z,12Z)/22:4(7Z,10Z,13Z,16Z)/0:0); DG(18:3(6Z,9Z,12Z)/22:5(4Z,7Z,10Z,13Z,16Z)/0:0); DG(18:3(6Z,9Z,12Z)/22:5(7Z,10Z,13Z,16Z,19Z)/0:0); DG(18:3(6Z,9Z,12Z)/22:6(4Z,7Z,10Z,13Z,16Z,19Z)/0:0); DG(18:3(6Z,9Z,12Z)/24:0/0:0); DG(18:3(6Z,9Z,12Z)/24:1(15Z)/0:0); DG(18:3(9Z,12Z,15Z)/14:0/0:0); DG(18:3(9Z,12Z,15Z)/14:1(9Z)/0:0); DG(18:3(9Z,12Z,15Z)/15:0/0:0); DG(18:3(9Z,12Z,15Z)/16:0/0:0); DG(18:3(9Z,12Z,15Z)/16:1(9Z)/0:0); DG(18:3(9Z,12Z,15Z)/18:0/0:0); DG(18:3(9Z,12Z,15Z)/18:1(11Z)/0:0); DG(18:3(9Z,12Z,15Z)/18:1(9Z)/0:0); DG(18:3(9Z,12Z,15Z)/18:2(9Z,12Z)/0:0); DG(18:3(9Z,12Z,15Z)/18:3(6Z,9Z,12Z)/0:0); DG(18:3(9Z,12Z,15Z)/18:3(9Z,12Z,15Z)/0:0); DG(18:3(9Z,12Z,15Z)/18:4(6Z,9Z,12Z,15Z)/0:0); DG(18:3(9Z,12Z,15Z)/20:0/0:0); DG(18:3(9Z,12Z,15Z)/20:1(11Z)/0:0); DG(18:3(9Z,12Z,15Z)/20:2(11Z,14Z)/0:0); DG(18:3(9Z,12Z,15Z)/20:3(5Z,8Z,11Z)/0:0); DG(18:3(9Z,12Z,15Z)/20:3(8Z,11Z,14Z)/0:0); DG(18:3(9Z,12Z,15Z)/20:4(5Z,8Z,11Z,14Z)/0:0); DG(18:3(9Z,12Z,15Z)/20:4(8Z,11Z,14Z,17Z)/0:0); DG(18:3(9Z,12Z,15Z)/20:5(5Z,8Z,11Z,14Z,17Z)/0:0); DG(18:3(9Z,12Z,15Z)/22:0/0:0); DG(18:3(9Z,12Z,15Z)/22:1(13Z)/0:0); DG(18:3(9Z,12Z,15Z)/22:2(13Z,16Z)/0:0); DG(18:3(9Z,12Z,15Z)/22:4(7Z,10Z,13Z,16Z)/0:0); DG(18:3(9Z,12Z,15Z)/22:5(4Z,7Z,10Z,13Z,16Z)/0:0); DG(18:3(9Z,12Z,15Z)/22:5(7Z,10Z,13Z,16Z,19Z)/0:0); DG(18:3(9Z,12Z,15Z)/22:6(4Z,7Z,10Z,13Z,16Z,19Z)/0:0); DG(18:3(9Z,12Z,15Z)/24:0/0:0); DG(18:3(9Z,12Z,15Z)/24:1(15Z)/0:0); DG(18:4(6Z,9Z,12Z,15Z)/14:0/0:0); DG(18:4(6Z,9Z,12Z,15Z)/14:1(9Z)/0:0); DG(18:4(6Z,9Z,12Z,15Z)/15:0/0:0); DG(18:4(6Z,9Z,12Z,15Z)/16:0/0:0); DG(18:4(6Z,9Z,12Z,15Z)/16:1(9Z)/0:0); DG(18:4(6Z,9Z,12Z,15Z)/18:0/0:0); DG(18:4(6Z,9Z,12Z,15Z)/18:1(11Z)/0:0); DG(18:4(6Z,9Z,12Z,15Z)/18:1(9Z)/0:0); DG(18:4(6Z,9Z,12Z,15Z)/18:2(9Z,12Z)/0:0); DG(18:4(6Z,9Z,12Z,15Z)/18:3(6Z,9Z,12Z)/0:0); DG(18:4(6Z,9Z,12Z,15Z)/18:3(9Z,12Z,15Z)/0:0); DG(18:4(6Z,9Z,12Z,15Z)/18:4(6Z,9Z,12Z,15Z)/0:0); DG(18:4(6Z,9Z,12Z,15Z)/20:0/0:0); DG(18:4(6Z,9Z,12Z,15Z)/20:1(11Z)/0:0); DG(18:4(6Z,9Z,12Z,15Z)/20:2(11Z,14Z)/0:0); DG(18:4(6Z,9Z,12Z,15Z)/20:3(5Z,8Z,11Z)/0:0); DG(18:4(6Z,9Z,12Z,15Z)/20:3(8Z,11Z,14Z)/0:0); DG(18:4(6Z,9Z,12Z,15Z)/20:4(5Z,8Z,11Z,14Z)/0:0); DG(18:4(6Z,9Z,12Z,15Z)/20:4(8Z,11Z,14Z,17Z)/0:0); DG(18:4(6Z,9Z,12Z,15Z)/20:5(5Z,8Z,11Z,14Z,17Z)/0:0); DG(18:4(6Z,9Z,12Z,15Z)/22:0/0:0); DG(18:4(6Z,9Z,12Z,15Z)/22:1(13Z)/0:0); DG(18:4(6Z,9Z,12Z,15Z)/22:2(13Z,16Z)/0:0); DG(18:4(6Z,9Z,12Z,15Z)/22:4(7Z,10Z,13Z,16Z)/0:0); DG(18:4(6Z,9Z,12Z,15Z)/22:5(4Z,7Z,10Z,13Z,16Z)/0:0); DG(18:4(6Z,9Z,12Z,15Z)/22:5(7Z,10Z,13Z,16Z,19Z)/0:0); DG(18:4(6Z,9Z,12Z,15Z)/22:6(4Z,7Z,10Z,13Z,16Z,19Z)/0:0); DG(18:4(6Z,9Z,12Z,15Z)/24:0/0:0); DG(18:4(6Z,9Z,12Z,15Z)/24:1(15Z)/0:0); DG(20:0/14:0/0:0); DG(20:0/14:1(9Z)/0:0); DG(20:0/15:0/0:0); DG(20:0/16:0/0:0); DG(20:0/16:1(9Z)/0:0); DG(20:0/18:0/0:0); DG(20:0/18:1(11Z)/0:0); DG(20:0/18:1(9Z)/0:0); DG(20:0/18:2(9Z,12Z)/0:0); DG(20:0/18:3(6Z,9Z,12Z)/0:0); DG(20:0/18:3(9Z,12Z,15Z)/0:0); DG(20:0/18:4(6Z,9Z,12Z,15Z)/0:0); DG(20:0/20:0/0:0); DG(20:0/20:1(11Z)/0:0); DG(20:0/20:2(11Z,14Z)/0:0); DG(20:0/20:3(5Z,8Z,11Z)/0:0); DG(20:0/20:3(8Z,11Z,14Z)/0:0); DG(20:0/20:4(5Z,8Z,11Z,14Z)/0:0); DG(20:0/20:4(8Z,11Z,14Z,17Z)/0:0); DG(20:0/20:5(5Z,8Z,11Z,14Z,17Z)/0:0); DG(20:0/22:0/0:0); DG(20:0/22:1(13Z)/0:0); DG(20:0/22:2(13Z,16Z)/0:0); DG(20:0/22:4(7Z,10Z,13Z,16Z)/0:0); DG(20:0/22:5(4Z,7Z,10Z,13Z,16Z)/0:0); DG(20:0/22:5(7Z,10Z,13Z,16Z,19Z)/0:0); DG(20:0/22:6(4Z,7Z,10Z,13Z,16Z,19Z)/0:0); DG(20:0/24:0/0:0); DG(20:0/24:1(15Z)/0:0); DG(20:1(11Z)/14:0/0:0); DG(20:1(11Z)/14:1(9Z)/0:0); DG(20:1(11Z)/15:0/0:0); DG(20:1(11Z)/16:0/0:0); DG(20:1(11Z)/16:1(9Z)/0:0); DG(20:1(11Z)/18:0/0:0); DG(20:1(11Z)/18:1(11Z)/0:0); DG(20:1(11Z)/18:1(9Z)/0:0); DG(20:1(11Z)/18:2(9Z,12Z)/0:0); DG(20:1(11Z)/18:3(6Z,9Z,12Z)/0:0); DG(20:1(11Z)/18:3(9Z,12Z,15Z)/0:0); DG(20:1(11Z)/18:4(6Z,9Z,12Z,15Z)/0:0); DG(20:1(11Z)/20:0/0:0); DG(20:1(11Z)/20:1(11Z)/0:0); DG(20:1(11Z)/20:2(11Z,14Z)/0:0); DG(20:1(11Z)/20:3(5Z,8Z,11Z)/0:0); DG(20:1(11Z)/20:3(8Z,11Z,14Z)/0:0); DG(20:1(11Z)/20:4(5Z,8Z,11Z,14Z)/0:0); DG(20:1(11Z)/20:4(8Z,11Z,14Z,17Z)/0:0); DG(20:1(11Z)/20:5(5Z,8Z,11Z,14Z,17Z)/0:0); DG(20:1(11Z)/22:0/0:0); DG(20:1(11Z)/22:1(13Z)/0:0); DG(20:1(11Z)/22:2(13Z,16Z)/0:0); DG(20:1(11Z)/22:4(7Z,10Z,13Z,16Z)/0:0); DG(20:1(11Z)/22:5(4Z,7Z,10Z,13Z,16Z)/0:0); DG(20:1(11Z)/22:5(7Z,10Z,13Z,16Z,19Z)/0:0); DG(20:1(11Z)/22:6(4Z,7Z,10Z,13Z,16Z,19Z)/0:0); DG(20:1(11Z)/24:0/0:0); DG(20:1(11Z)/24:1(15Z)/0:0); DG(20:2(11Z,14Z)/14:0/0:0); DG(20:2(11Z,14Z)/14:1(9Z)/0:0); DG(20:2(11Z,14Z)/15:0/0:0); DG(20:2(11Z,14Z)/16:0/0:0); DG(20:2(11Z,14Z)/16:1(9Z)/0:0); DG(20:2(11Z,14Z)/18:0/0:0); DG(20:2(11Z,14Z)/18:1(11Z)/0:0); DG(20:2(11Z,14Z)/18:1(9Z)/0:0); DG(20:2(11Z,14Z)/18:2(9Z,12Z)/0:0); DG(20:2(11Z,14Z)/18:3(6Z,9Z,12Z)/0:0); DG(20:2(11Z,14Z)/18:3(9Z,12Z,15Z)/0:0); DG(20:2(11Z,14Z)/18:4(6Z,9Z,12Z,15Z)/0:0); DG(20:2(11Z,14Z)/20:0/0:0); DG(20:2(11Z,14Z)/20:1(11Z)/0:0); DG(20:2(11Z,14Z)/20:2(11Z,14Z)/0:0); DG(20:2(11Z,14Z)/20:3(5Z,8Z,11Z)/0:0); DG(20:2(11Z,14Z)/20:3(8Z,11Z,14Z)/0:0); DG(20:2(11Z,14Z)/20:4(5Z,8Z,11Z,14Z)/0:0); DG(20:2(11Z,14Z)/20:4(8Z,11Z,14Z,17Z)/0:0); DG(20:2(11Z,14Z)/20:5(5Z,8Z,11Z,14Z,17Z)/0:0); DG(20:2(11Z,14Z)/22:0/0:0); DG(20:2(11Z,14Z)/22:1(13Z)/0:0); DG(20:2(11Z,14Z)/22:2(13Z,16Z)/0:0); DG(20:2(11Z,14Z)/22:4(7Z,10Z,13Z,16Z)/0:0); DG(20:2(11Z,14Z)/22:5(4Z,7Z,10Z,13Z,16Z)/0:0); DG(20:2(11Z,14Z)/22:5(7Z,10Z,13Z,16Z,19Z)/0:0); DG(20:2(11Z,14Z)/22:6(4Z,7Z,10Z,13Z,16Z,19Z)/0:0); DG(20:2(11Z,14Z)/24:0/0:0); DG(20:2(11Z,14Z)/24:1(15Z)/0:0); DG(20:3(5Z,8Z,11Z)/14:0/0:0); DG(20:3(5Z,8Z,11Z)/14:1(9Z)/0:0); DG(20:3(5Z,8Z,11Z)/15:0/0:0); DG(20:3(5Z,8Z,11Z)/16:0/0:0); DG(20:3(5Z,8Z,11Z)/16:1(9Z)/0:0); DG(20:3(5Z,8Z,11Z)/18:0/0:0); DG(20:3(5Z,8Z,11Z)/18:1(11Z)/0:0); DG(20:3(5Z,8Z,11Z)/18:1(9Z)/0:0); DG(20:3(5Z,8Z,11Z)/18:2(9Z,12Z)/0:0); DG(20:3(5Z,8Z,11Z)/18:3(6Z,9Z,12Z)/0:0); DG(20:3(5Z,8Z,11Z)/18:3(9Z,12Z,15Z)/0:0); DG(20:3(5Z,8Z,11Z)/18:4(6Z,9Z,12Z,15Z)/0:0); DG(20:3(5Z,8Z,11Z)/20:0/0:0); DG(20:3(5Z,8Z,11Z)/20:1(11Z)/0:0); DG(20:3(5Z,8Z,11Z)/20:2(11Z,14Z)/0:0); DG(20:3(5Z,8Z,11Z)/20:3(5Z,8Z,11Z)/0:0); DG(20:3(5Z,8Z,11Z)/20:3(8Z,11Z,14Z)/0:0); DG(20:3(5Z,8Z,11Z)/20:4(5Z,8Z,11Z,14Z)/0:0); DG(20:3(5Z,8Z,11Z)/20:4(8Z,11Z,14Z,17Z)/0:0); DG(20:3(5Z,8Z,11Z)/20:5(5Z,8Z,11Z,14Z,17Z)/0:0); DG(20:3(5Z,8Z,11Z)/22:0/0:0); DG(20:3(5Z,8Z,11Z)/22:1(13Z)/0:0); DG(20:3(5Z,8Z,11Z)/22:2(13Z,16Z)/0:0); DG(20:3(5Z,8Z,11Z)/22:4(7Z,10Z,13Z,16Z)/0:0); DG(20:3(5Z,8Z,11Z)/22:5(4Z,7Z,10Z,13Z,16Z)/0:0); DG(20:3(5Z,8Z,11Z)/22:5(7Z,10Z,13Z,16Z,19Z)/0:0); DG(20:3(5Z,8Z,11Z)/22:6(4Z,7Z,10Z,13Z,16Z,19Z)/0:0); DG(20:3(5Z,8Z,11Z)/24:0/0:0); DG(20:3(5Z,8Z,11Z)/24:1(15Z)/0:0); DG(20:3(8Z,11Z,14Z)/14:0/0:0); DG(20:3(8Z,11Z,14Z)/14:1(9Z)/0:0); DG(20:3(8Z,11Z,14Z)/15:0/0:0); DG(20:3(8Z,11Z,14Z)/16:0/0:0); DG(20:3(8Z,11Z,14Z)/16:1(9Z)/0:0); DG(20:3(8Z,11Z,14Z)/18:0/0:0); DG(20:3(8Z,11Z,14Z)/18:1(11Z)/0:0); DG(20:3(8Z,11Z,14Z)/18:1(9Z)/0:0); DG(20:3(8Z,11Z,14Z)/18:2(9Z,12Z)/0:0); DG(20:3(8Z,11Z,14Z)/18:3(6Z,9Z,12Z)/0:0); DG(20:3(8Z,11Z,14Z)/18:3(9Z,12Z,15Z)/0:0); DG(20:3(8Z,11Z,14Z)/18:4(6Z,9Z,12Z,15Z)/0:0); DG(20:3(8Z,11Z,14Z)/20:0/0:0); DG(20:3(8Z,11Z,14Z)/20:1(11Z)/0:0); DG(20:3(8Z,11Z,14Z)/20:2(11Z,14Z)/0:0); DG(20:3(8Z,11Z,14Z)/20:3(5Z,8Z,11Z)/0:0); DG(20:3(8Z,11Z,14Z)/20:3(8Z,11Z,14Z)/0:0); DG(20:3(8Z,11Z,14Z)/20:4(5Z,8Z,11Z,14Z)/0:0); DG(20:3(8Z,11Z,14Z)/20:4(8Z,11Z,14Z,17Z)/0:0); DG(20:3(8Z,11Z,14Z)/20:5(5Z,8Z,11Z,14Z,17Z)/0:0); DG(20:3(8Z,11Z,14Z)/22:0/0:0); DG(20:3(8Z,11Z,14Z)/22:1(13Z)/0:0); DG(20:3(8Z,11Z,14Z)/22:2(13Z,16Z)/0:0); DG(20:3(8Z,11Z,14Z)/22:4(7Z,10Z,13Z,16Z)/0:0); DG(20:3(8Z,11Z,14Z)/22:5(4Z,7Z,10Z,13Z,16Z)/0:0); DG(20:3(8Z,11Z,14Z)/22:5(7Z,10Z,13Z,16Z,19Z)/0:0); DG(20:3(8Z,11Z,14Z)/22:6(4Z,7Z,10Z,13Z,16Z,19Z)/0:0); DG(20:3(8Z,11Z,14Z)/24:0/0:0); DG(20:3(8Z,11Z,14Z)/24:1(15Z)/0:0); DG(20:4(5Z,8Z,11Z,14Z)/14:0/0:0); DG(20:4(5Z,8Z,11Z,14Z)/14:1(9Z)/0:0); DG(20:4(5Z,8Z,11Z,14Z)/15:0/0:0); DG(20:4(5Z,8Z,11Z,14Z)/16:0/0:0); DG(20:4(5Z,8Z,11Z,14Z)/16:1(9Z)/0:0); DG(20:4(5Z,8Z,11Z,14Z)/18:0/0:0); DG(20:4(5Z,8Z,11Z,14Z)/18:1(11Z)/0:0); DG(20:4(5Z,8Z,11Z,14Z)/18:1(9Z)/0:0); DG(20:4(5Z,8Z,11Z,14Z)/18:2(9Z,12Z)/0:0); DG(20:4(5Z,8Z,11Z,14Z)/18:3(6Z,9Z,12Z)/0:0); DG(20:4(5Z,8Z,11Z,14Z)/18:3(9Z,12Z,15Z)/0:0); DG(20:4(5Z,8Z,11Z,14Z)/18:4(6Z,9Z,12Z,15Z)/0:0); DG(20:4(5Z,8Z,11Z,14Z)/20:0/0:0); DG(20:4(5Z,8Z,11Z,14Z)/20:1(11Z)/0:0); DG(20:4(5Z,8Z,11Z,14Z)/20:2(11Z,14Z)/0:0); DG(20:4(5Z,8Z,11Z,14Z)/20:3(5Z,8Z,11Z)/0:0); DG(20:4(5Z,8Z,11Z,14Z)/20:3(8Z,11Z,14Z)/0:0); DG(20:4(5Z,8Z,11Z,14Z)/20:4(5Z,8Z,11Z,14Z)/0:0); DG(20:4(5Z,8Z,11Z,14Z)/20:4(8Z,11Z,14Z,17Z)/0:0); DG(20:4(5Z,8Z,11Z,14Z)/20:5(5Z,8Z,11Z,14Z,17Z)/0:0); DG(20:4(5Z,8Z,11Z,14Z)/22:0/0:0); DG(20:4(5Z,8Z,11Z,14Z)/22:1(13Z)/0:0); DG(20:4(5Z,8Z,11Z,14Z)/22:2(13Z,16Z)/0:0); DG(20:4(5Z,8Z,11Z,14Z)/22:4(7Z,10Z,13Z,16Z)/0:0); DG(20:4(5Z,8Z,11Z,14Z)/22:5(4Z,7Z,10Z,13Z,16Z)/0:0); DG(20:4(5Z,8Z,11Z,14Z)/22:5(7Z,10Z,13Z,16Z,19Z)/0:0); DG(20:4(5Z,8Z,11Z,14Z)/22:6(4Z,7Z,10Z,13Z,16Z,19Z)/0:0); DG(20:4(5Z,8Z,11Z,14Z)/24:0/0:0); DG(20:4(5Z,8Z,11Z,14Z)/24:1(15Z)/0:0); DG(20:4(8Z,11Z,14Z,17Z)/14:0/0:0); DG(20:4(8Z,11Z,14Z,17Z)/14:1(9Z)/0:0); DG(20:4(8Z,11Z,14Z,17Z)/15:0/0:0); DG(20:4(8Z,11Z,14Z,17Z)/16:0/0:0); DG(20:4(8Z,11Z,14Z,17Z)/16:1(9Z)/0:0); DG(20:4(8Z,11Z,14Z,17Z)/18:0/0:0); DG(20:4(8Z,11Z,14Z,17Z)/18:1(11Z)/0:0); DG(20:4(8Z,11Z,14Z,17Z)/18:1(9Z)/0:0); DG(20:4(8Z,11Z,14Z,17Z)/18:2(9Z,12Z)/0:0); DG(20:4(8Z,11Z,14Z,17Z)/18:3(6Z,9Z,12Z)/0:0); DG(20:4(8Z,11Z,14Z,17Z)/18:3(9Z,12Z,15Z)/0:0); DG(20:4(8Z,11Z,14Z,17Z)/18:4(6Z,9Z,12Z,15Z)/0:0); DG(20:4(8Z,11Z,14Z,17Z)/20:0/0:0); DG(20:4(8Z,11Z,14Z,17Z)/20:1(11Z)/0:0); DG(20:4(8Z,11Z,14Z,17Z)/20:2(11Z,14Z)/0:0); DG(20:4(8Z,11Z,14Z,17Z)/20:3(5Z,8Z,11Z)/0:0); DG(20:4(8Z,11Z,14Z,17Z)/20:3(8Z,11Z,14Z)/0:0); DG(20:4(8Z,11Z,14Z,17Z)/20:4(5Z,8Z,11Z,14Z)/0:0); DG(20:4(8Z,11Z,14Z,17Z)/20:4(8Z,11Z,14Z,17Z)/0:0); DG(20:4(8Z,11Z,14Z,17Z)/20:5(5Z,8Z,11Z,14Z,17Z)/0:0); DG(20:4(8Z,11Z,14Z,17Z)/22:0/0:0); DG(20:4(8Z,11Z,14Z,17Z)/22:1(13Z)/0:0); DG(20:4(8Z,11Z,14Z,17Z)/22:2(13Z,16Z)/0:0); DG(20:4(8Z,11Z,14Z,17Z)/22:4(7Z,10Z,13Z,16Z)/0:0); DG(20:4(8Z,11Z,14Z,17Z)/22:5(4Z,7Z,10Z,13Z,16Z)/0:0); DG(20:4(8Z,11Z,14Z,17Z)/22:5(7Z,10Z,13Z,16Z,19Z)/0:0); DG(20:4(8Z,11Z,14Z,17Z)/22:6(4Z,7Z,10Z,13Z,16Z,19Z)/0:0); DG(20:4(8Z,11Z,14Z,17Z)/24:0/0:0); DG(20:4(8Z,11Z,14Z,17Z)/24:1(15Z)/0:0); DG(20:5(5Z,8Z,11Z,14Z,17Z)/14:0/0:0); DG(20:5(5Z,8Z,11Z,14Z,17Z)/14:1(9Z)/0:0); DG(20:5(5Z,8Z,11Z,14Z,17Z)/15:0/0:0); DG(20:5(5Z,8Z,11Z,14Z,17Z)/16:0/0:0); DG(20:5(5Z,8Z,11Z,14Z,17Z)/16:1(9Z)/0:0); DG(20:5(5Z,8Z,11Z,14Z,17Z)/18:0/0:0); DG(20:5(5Z,8Z,11Z,14Z,17Z)/18:1(11Z)/0:0); DG(20:5(5Z,8Z,11Z,14Z,17Z)/18:1(9Z)/0:0); DG(20:5(5Z,8Z,11Z,14Z,17Z)/18:2(9Z,12Z)/0:0); DG(20:5(5Z,8Z,11Z,14Z,17Z)/18:3(6Z,9Z,12Z)/0:0); DG(20:5(5Z,8Z,11Z,14Z,17Z)/18:3(9Z,12Z,15Z)/0:0); DG(20:5(5Z,8Z,11Z,14Z,17Z)/18:4(6Z,9Z,12Z,15Z)/0:0); DG(20:5(5Z,8Z,11Z,14Z,17Z)/20:0/0:0); DG(20:5(5Z,8Z,11Z,14Z,17Z)/20:1(11Z)/0:0); DG(20:5(5Z,8Z,11Z,14Z,17Z)/20:2(11Z,14Z)/0:0); DG(20:5(5Z,8Z,11Z,14Z,17Z)/20:3(5Z,8Z,11Z)/0:0); DG(20:5(5Z,8Z,11Z,14Z,17Z)/20:3(8Z,11Z,14Z)/0:0); DG(20:5(5Z,8Z,11Z,14Z,17Z)/20:4(5Z,8Z,11Z,14Z)/0:0); DG(20:5(5Z,8Z,11Z,14Z,17Z)/20:4(8Z,11Z,14Z,17Z)/0:0); DG(20:5(5Z,8Z,11Z,14Z,17Z)/20:5(5Z,8Z,11Z,14Z,17Z)/0:0); DG(20:5(5Z,8Z,11Z,14Z,17Z)/22:0/0:0); DG(20:5(5Z,8Z,11Z,14Z,17Z)/22:1(13Z)/0:0); DG(20:5(5Z,8Z,11Z,14Z,17Z)/22:2(13Z,16Z)/0:0); DG(20:5(5Z,8Z,11Z,14Z,17Z)/22:4(7Z,10Z,13Z,16Z)/0:0); DG(20:5(5Z,8Z,11Z,14Z,17Z)/22:5(4Z,7Z,10Z,13Z,16Z)/0:0); DG(20:5(5Z,8Z,11Z,14Z,17Z)/22:5(7Z,10Z,13Z,16Z,19Z)/0:0); DG(20:5(5Z,8Z,11Z,14Z,17Z)/22:6(4Z,7Z,10Z,13Z,16Z,19Z)/0:0); DG(20:5(5Z,8Z,11Z,14Z,17Z)/24:0/0:0); DG(20:5(5Z,8Z,11Z,14Z,17Z)/24:1(15Z)/0:0); DG(22:0/14:0/0:0); DG(22:0/14:1(9Z)/0:0); DG(22:0/15:0/0:0); DG(22:0/16:0/0:0); DG(22:0/16:1(9Z)/0:0); DG(22:0/18:0/0:0); DG(22:0/18:1(11Z)/0:0); DG(22:0/18:1(9Z)/0:0); DG(22:0/18:2(9Z,12Z)/0:0); DG(22:0/18:3(6Z,9Z,12Z)/0:0); DG(22:0/18:3(9Z,12Z,15Z)/0:0); DG(22:0/18:4(6Z,9Z,12Z,15Z)/0:0); DG(22:0/20:0/0:0); DG(22:0/20:1(11Z)/0:0); DG(22:0/20:2(11Z,14Z)/0:0); DG(22:0/20:3(5Z,8Z,11Z)/0:0); DG(22:0/20:3(8Z,11Z,14Z)/0:0); DG(22:0/20:4(5Z,8Z,11Z,14Z)/0:0); DG(22:0/20:4(8Z,11Z,14Z,17Z)/0:0); DG(22:0/20:5(5Z,8Z,11Z,14Z,17Z)/0:0); DG(22:0/22:0/0:0); DG(22:0/22:1(13Z)/0:0); DG(22:0/22:2(13Z,16Z)/0:0); DG(22:0/22:4(7Z,10Z,13Z,16Z)/0:0); DG(22:0/22:5(4Z,7Z,10Z,13Z,16Z)/0:0); DG(22:0/22:5(7Z,10Z,13Z,16Z,19Z)/0:0); DG(22:0/22:6(4Z,7Z,10Z,13Z,16Z,19Z)/0:0); DG(22:0/24:0/0:0); DG(22:0/24:1(15Z)/0:0); DG(22:1(13Z)/14:0/0:0); DG(22:1(13Z)/14:1(9Z)/0:0); DG(22:1(13Z)/15:0/0:0); DG(22:1(13Z)/16:0/0:0); DG(22:1(13Z)/16:1(9Z)/0:0); DG(22:1(13Z)/18:0/0:0); DG(22:1(13Z)/18:1(11Z)/0:0); DG(22:1(13Z)/18:1(9Z)/0:0); DG(22:1(13Z)/18:2(9Z,12Z)/0:0); DG(22:1(13Z)/18:3(6Z,9Z,12Z)/0:0); DG(22:1(13Z)/18:3(9Z,12Z,15Z)/0:0); DG(22:1(13Z)/18:4(6Z,9Z,12Z,15Z)/0:0); DG(22:1(13Z)/20:0/0:0); DG(22:1(13Z)/20:1(11Z)/0:0); DG(22:1(13Z)/20:2(11Z,14Z)/0:0); DG(22:1(13Z)/20:3(5Z,8Z,11Z)/0:0); DG(22:1(13Z)/20:3(8Z,11Z,14Z)/0:0); DG(22:1(13Z)/20:4(5Z,8Z,11Z,14Z)/0:0); DG(22:1(13Z)/20:4(8Z,11Z,14Z,17Z)/0:0); DG(22:1(13Z)/20:5(5Z,8Z,11Z,14Z,17Z)/0:0); DG(22:1(13Z)/22:0/0:0); DG(22:1(13Z)/22:1(13Z)/0:0); DG(22:1(13Z)/22:2(13Z,16Z)/0:0); DG(22:1(13Z)/22:4(7Z,10Z,13Z,16Z)/0:0); DG(22:1(13Z)/22:5(4Z,7Z,10Z,13Z,16Z)/0:0); DG(22:1(13Z)/22:5(7Z,10Z,13Z,16Z,19Z)/0:0); DG(22:1(13Z)/22:6(4Z,7Z,10Z,13Z,16Z,19Z)/0:0); DG(22:1(13Z)/24:0/0:0); DG(22:1(13Z)/24:1(15Z)/0:0); DG(22:2(13Z,16Z)/14:0/0:0); DG(22:2(13Z,16Z)/14:1(9Z)/0:0); DG(22:2(13Z,16Z)/15:0/0:0); DG(22:2(13Z,16Z)/16:0/0:0); DG(22:2(13Z,16Z)/16:1(9Z)/0:0); DG(22:2(13Z,16Z)/18:0/0:0); DG(22:2(13Z,16Z)/18:1(11Z)/0:0); DG(22:2(13Z,16Z)/18:1(9Z)/0:0); DG(22:2(13Z,16Z)/18:2(9Z,12Z)/0:0); DG(22:2(13Z,16Z)/18:3(6Z,9Z,12Z)/0:0); DG(22:2(13Z,16Z)/18:3(9Z,12Z,15Z)/0:0); DG(22:2(13Z,16Z)/18:4(6Z,9Z,12Z,15Z)/0:0); DG(22:2(13Z,16Z)/20:0/0:0); DG(22:2(13Z,16Z)/20:1(11Z)/0:0); DG(22:2(13Z,16Z)/20:2(11Z,14Z)/0:0); DG(22:2(13Z,16Z)/20:3(5Z,8Z,11Z)/0:0); DG(22:2(13Z,16Z)/20:3(8Z,11Z,14Z)/0:0); DG(22:2(13Z,16Z)/20:4(5Z,8Z,11Z,14Z)/0:0); DG(22:2(13Z,16Z)/20:4(8Z,11Z,14Z,17Z)/0:0); DG(22:2(13Z,16Z)/20:5(5Z,8Z,11Z,14Z,17Z)/0:0); DG(22:2(13Z,16Z)/22:0/0:0); DG(22:2(13Z,16Z)/22:1(13Z)/0:0); DG(22:2(13Z,16Z)/22:2(13Z,16Z)/0:0); DG(22:2(13Z,16Z)/22:4(7Z,10Z,13Z,16Z)/0:0); DG(22:2(13Z,16Z)/22:5(4Z,7Z,10Z,13Z,16Z)/0:0); DG(22:2(13Z,16Z)/22:5(7Z,10Z,13Z,16Z,19Z)/0:0); DG(22:2(13Z,16Z)/22:6(4Z,7Z,10Z,13Z,16Z,19Z)/0:0); DG(22:2(13Z,16Z)/24:0/0:0); DG(22:2(13Z,16Z)/24:1(15Z)/0:0); DG(22:4(7Z,10Z,13Z,16Z)/14:0/0:0); DG(22:4(7Z,10Z,13Z,16Z)/14:1(9Z)/0:0); DG(22:4(7Z,10Z,13Z,16Z)/15:0/0:0); DG(22:4(7Z,10Z,13Z,16Z)/16:0/0:0); DG(22:4(7Z,10Z,13Z,16Z)/16:1(9Z)/0:0); DG(22:4(7Z,10Z,13Z,16Z)/18:0/0:0); DG(22:4(7Z,10Z,13Z,16Z)/18:1(11Z)/0:0); DG(22:4(7Z,10Z,13Z,16Z)/18:1(9Z)/0:0); DG(22:4(7Z,10Z,13Z,16Z)/18:2(9Z,12Z)/0:0); DG(22:4(7Z,10Z,13Z,16Z)/18:3(6Z,9Z,12Z)/0:0); DG(22:4(7Z,10Z,13Z,16Z)/18:3(9Z,12Z,15Z)/0:0); DG(22:4(7Z,10Z,13Z,16Z)/18:4(6Z,9Z,12Z,15Z)/0:0); DG(22:4(7Z,10Z,13Z,16Z)/20:0/0:0)